Phosphoglycerolipid metabolism in an organism or community that the file does not name
Subsystem of NparisiiERTm1 (maureencarey/paradigm), a genome-scale metabolic model of an organism or community that the file does not name. It holds 3 reactions.
The model file names no subsystems; reactions are grouped by the subsystem or pathway that their identifiers have in BiGG, VMH, KEGG or MetaCyc, so a group may be only a fragment of its pathway.

- 1-octadec-9-enoyl-sn-glycerol 3-phosphate + Cis-hexadec-9-enoyl-[acyl-carrier protein] (n-C16:1) → Acyl carrier protein + 1-(9Z)-octadecenoyl,2-(9Z)-hexadecenoyl-sn-glycerol 3-phosphate in the cytosol. 1-9-Octadecenoyl-sn-glycerol-3-phosphate O-acyltransferase (16:1(9Z)) (ACP Substrate), no gene assigned.
- 1-octadec-9-enoyl-sn-glycerol 3-phosphate + Palmitoyl-ACP (n-C16:0ACP) → Acyl carrier protein + 1-(9Z)-octadecenoyl,2-hexadecanoyl-sn-glycerol 3-phosphate in the cytosol. 1-9-Octadecenoyl-sn-glycerol-3-phosphate O-acyltransferase (16:0) (ACP Substrate), no gene assigned.
- CTP + H+ + 1-(9Z)-octadecenoyl,2-hexadecanoyl-sn-glycerol 3-phosphate → CDP-1-(11Z)-octadecenoyl,2-hexadecanoyl-sn-glycerol + Diphosphate in the cytosol. CDP-diacylglycerol synthase (18:1(9Z)/16:0), no gene assigned.